Fatty acid synthesis in Ralstonia pickettii 12D (part 2 of 2)
Subsystem of AGORA2 Ralstonia pickettii 12D, a genome-scale metabolic model of Ralstonia pickettii 12D, version 2.01. It holds 157 reactions and 38 genes.

81. 8-methyl-3-hydroxy-decanoyl-ACP hydro-lyase, EC 4.2.1.59
   8-methyl-3-hydroxy-decanoyl-ACP -> 8-methyl-trans-dec-2-enoyl-ACP + Water  (cytosol)
   MetaNetX MNXR27643

82. 8mtdec2eACP[c][e]:nad[c]P+ oxidoreductase (A-specific), EC 1.3.1.10
   8-methyl-trans-dec-2-enoyl-ACP + proton + Nicotinamide adenine dinucleotide phosphate - reduced -> 8-methyl-decanoyl-ACP + Nicotinamide adenine dinucleotide phosphate  (cytosol)
   Genes: RPIC12D_RS18765
   MetaNetX MNXR27644

83. 8-methyl-decanoyl-ACPmalonyl-[acyl-carrier-protein] C-acyltransferase (decarboxylating), EC 2.3.1.41
   8-methyl-decanoyl-ACP + proton + Malonyl-[acyl-carrier protein] -> 10-methyl-3-oxo-dodecanoyl-ACP + acyl carrier protein + Carbon dioxide  (cytosol)
   Genes: RPIC12D_RS04920 and (RPIC12D_RS04900 or RPIC12D_RS18205)
   MetaNetX MNXR47557

84. 10-methyl-3-oxo-dodecanoyl-ACPNADP+ oxidoreductase, EC 1.1.1.100
   10-methyl-3-oxo-dodecanoyl-ACP + proton + Nicotinamide adenine dinucleotide phosphate - reduced <-> 10-methyl-3-hydroxy-dodecanoyl-ACP + Nicotinamide adenine dinucleotide phosphate  (cytosol)
   Genes: RPIC12D_RS22370 or RPIC12D_RS07445 or RPIC12D_RS12045 or RPIC12D_RS23145 or RPIC12D_RS04910 or RPIC12D_RS02155 or RPIC12D_RS10000 or RPIC12D_RS23125
   MetaNetX MNXR27646

85. 10-methyl-3-hydroxy-dodecanoyl-ACP hydro-lyase, EC 4.2.1.59
   10-methyl-3-hydroxy-dodecanoyl-ACP -> 10-methyl-trans-dodec-2-enoyl-ACP + Water  (cytosol)
   MetaNetX MNXR27647

86. 10mtddec2eACP[c][e]:nad[c]P+ oxidoreductase (A-specific), EC 1.3.1.10
   10-methyl-trans-dodec-2-enoyl-ACP + proton + Nicotinamide adenine dinucleotide phosphate - reduced -> 10-methyl-dodecanoyl-ACP + Nicotinamide adenine dinucleotide phosphate  (cytosol)
   Genes: RPIC12D_RS18765
   MetaNetX MNXR27648

87. 10-methyl-trans-dodec-2-enoyl-ACPNAD+ oxidoreductase (A-specific), EC 1.3.1.9
   10-methyl-trans-dodec-2-enoyl-ACP + proton + Nicotinamide adenine dinucleotide - reduced -> 10-methyl-dodecanoyl-ACP + Nicotinamide adenine dinucleotide  (cytosol)
   Genes: RPIC12D_RS05560
   MetaNetX MNXR27710

88. 8-methyl-trans-dec-2-enoyl-ACPNAD+ oxidoreductase (A-specific), EC 1.3.1.9
   8-methyl-trans-dec-2-enoyl-ACP + proton + Nicotinamide adenine dinucleotide - reduced -> 8-methyl-decanoyl-ACP + Nicotinamide adenine dinucleotide  (cytosol)
   Genes: RPIC12D_RS05560
   MetaNetX MNXR27709

89. 6-methyl-trans-oct-2-enoyl-ACPNAD+ oxidoreductase (A-specific), EC 1.3.1.9
   6-methyl-trans-oct-2-enoyl-ACP + proton + Nicotinamide adenine dinucleotide - reduced -> 6-methyl-octanoyl-ACP + Nicotinamide adenine dinucleotide  (cytosol)
   Genes: RPIC12D_RS05560
   MetaNetX MNXR27708

90. 4-methyl-trans-hex-2-enoyl-ACPNAD+ oxidoreductase (A-specific), EC 1.3.1.9
   4-methyl-trans-hex-2-enoyl-ACP + proton + Nicotinamide adenine dinucleotide - reduced -> 4-methyl-hexanoyl-ACP + Nicotinamide adenine dinucleotide  (cytosol)
   Genes: RPIC12D_RS05560
   MetaNetX MNXR27707

91. 4-methyl-pentanoyl-ACPmalonyl-[acyl-carrier-protein] C-acyltransferase (decarboxylating), EC 2.3.1.41
   4-methyl-pentanoyl-ACP + proton + Malonyl-[acyl-carrier protein] -> 6-methyl-3-oxo-heptanoyl-ACP + acyl carrier protein + Carbon dioxide  (cytosol)
   Genes: (RPIC12D_RS18205 or RPIC12D_RS04900) and RPIC12D_RS04920
   MetaNetX MNXR47569

92. 6-methyl-3-oxo-heptanoyl-ACPNADP+ oxidoreductase, EC 1.1.1.100
   6-methyl-3-oxo-heptanoyl-ACP + proton + Nicotinamide adenine dinucleotide phosphate - reduced <-> 6-methyl-3-hydroxy-heptanoyl-ACP + Nicotinamide adenine dinucleotide phosphate  (cytosol)
   Genes: RPIC12D_RS02155 or RPIC12D_RS10000 or RPIC12D_RS23125 or RPIC12D_RS22370 or RPIC12D_RS07445 or RPIC12D_RS12045 or RPIC12D_RS23145 or RPIC12D_RS04910
   MetaNetX MNXR27688

93. 3-oxoacyl-[acyl-carrier-protein] synthase (n-C6:0), EC 2.3.1.41
   Butyryl-ACP (n-C4:0ACP) + proton + Malonyl-[acyl-carrier protein] -> 3-Oxohexanoyl-[acyl-carrier protein] + acyl carrier protein + Carbon dioxide  (cytosol)
   Genes: ((RPIC12D_RS04900 or RPIC12D_RS18205) and RPIC12D_RS04920) or RPIC12D_RS18515
   MetaNetX MNXR81385

94. 3-oxoacyl-[acyl-carrier-protein] reductase (n-C6:0), EC 1.1.1.100
   3-Oxohexanoyl-[acyl-carrier protein] + proton + Nicotinamide adenine dinucleotide phosphate - reduced <-> (R)-3-Hydroxyhexanoyl-[acyl-carrier protein] + Nicotinamide adenine dinucleotide phosphate  (cytosol)
   Genes: RPIC12D_RS10000 or RPIC12D_RS02155 or RPIC12D_RS23125 or RPIC12D_RS12045 or RPIC12D_RS07445 or RPIC12D_RS22370 or RPIC12D_RS04910 or RPIC12D_RS23145
   MetaNetX MNXR68190

95. 3-hydroxyacyl-[acyl-carrier-protein] dehydratase (n-C6:0), EC 4.2.1.59
   (R)-3-Hydroxyhexanoyl-[acyl-carrier protein] -> Water + trans-Hex-2-enoyl-[acyl-carrier protein]  (cytosol)
   MetaNetX MNXR68177

96. enoyl-[acyl-carrier-protein] reductase (NADH) (n-C6:0), EC 1.3.1.9
   proton + Nicotinamide adenine dinucleotide - reduced + trans-Hex-2-enoyl-[acyl-carrier protein] -> Hexanoyl-ACP (n-C6:0ACP) + Nicotinamide adenine dinucleotide  (cytosol)
   Genes: RPIC12D_RS05560
   MetaNetX MNXR68780

97. 3-oxoacyl-[acyl-carrier-protein] synthase (n-C8:0), EC 2.3.1.41
   proton + Hexanoyl-ACP (n-C6:0ACP) + Malonyl-[acyl-carrier protein] -> 3-Oxooctanoyl-[acyl-carrier protein] + acyl carrier protein + Carbon dioxide  (cytosol)
   Genes: (RPIC12D_RS04920 and (RPIC12D_RS04900 or RPIC12D_RS18205)) or RPIC12D_RS18515
   MetaNetX MNXR81386

98. 3-oxoacyl-[acyl-carrier-protein] reductase (n-C8:0), EC 1.1.1.100
   3-Oxooctanoyl-[acyl-carrier protein] + proton + Nicotinamide adenine dinucleotide phosphate - reduced <-> (R)-3-Hydroxyoctanoyl-[acyl-carrier protein] + Nicotinamide adenine dinucleotide phosphate  (cytosol)
   Genes: RPIC12D_RS23145 or RPIC12D_RS04910 or RPIC12D_RS22370 or RPIC12D_RS07445 or RPIC12D_RS12045 or RPIC12D_RS23125 or RPIC12D_RS10000 or RPIC12D_RS02155
   MetaNetX MNXR68191

99. 3-hydroxyacyl-[acyl-carrier-protein] dehydratase (n-C8:0), EC 4.2.1.59
   (R)-3-Hydroxyoctanoyl-[acyl-carrier protein] -> Water + trans-Oct-2-enoyl-[acyl-carrier protein]  (cytosol)
   MetaNetX MNXR68178

100. enoyl-[acyl-carrier-protein] reductase (NADH) (n-C8:0), EC 1.3.1.9
   proton + Nicotinamide adenine dinucleotide - reduced + trans-Oct-2-enoyl-[acyl-carrier protein] -> Nicotinamide adenine dinucleotide + Octanoyl-ACP (n-C8:0ACP)  (cytosol)
   Genes: RPIC12D_RS05560
   MetaNetX MNXR68782

101. enoyl-[acyl-carrier-protein] reductase (NADPH) (n-C8:0), EC 1.3.1.10
   proton + Nicotinamide adenine dinucleotide phosphate - reduced + trans-Oct-2-enoyl-[acyl-carrier protein] -> Nicotinamide adenine dinucleotide phosphate + Octanoyl-ACP (n-C8:0ACP)  (cytosol)
   Genes: RPIC12D_RS18765
   MetaNetX MNXR68783

102. enoyl-[acyl-carrier-protein] reductase (NADPH) (n-C6:0), EC 1.3.1.10
   proton + Nicotinamide adenine dinucleotide phosphate - reduced + trans-Hex-2-enoyl-[acyl-carrier protein] -> Hexanoyl-ACP (n-C6:0ACP) + Nicotinamide adenine dinucleotide phosphate  (cytosol)
   Genes: RPIC12D_RS18765
   MetaNetX MNXR68781

103. 6-methyl-heptanoyl-ACPmalonyl-[acyl-carrier-protein] C-acyltransferase (decarboxylating), EC 2.3.1.41
   6-methyl-heptanoyl-ACP + proton + Malonyl-[acyl-carrier protein] -> 8-methyl-3-oxo-nonanoyl-ACP + acyl carrier protein + Carbon dioxide  (cytosol)
   Genes: (RPIC12D_RS04900 or RPIC12D_RS18205) and RPIC12D_RS04920
   MetaNetX MNXR47570

104. 8-methyl-3-oxo-nonanoyl-ACPNADP+ oxidoreductase, EC 1.1.1.100
   8-methyl-3-oxo-nonanoyl-ACP + proton + Nicotinamide adenine dinucleotide phosphate - reduced <-> 8-methyl-3-hydroxy-nonanoyl-ACP + Nicotinamide adenine dinucleotide phosphate  (cytosol)
   Genes: RPIC12D_RS23145 or RPIC12D_RS04910 or RPIC12D_RS22370 or RPIC12D_RS07445 or RPIC12D_RS12045 or RPIC12D_RS23125 or RPIC12D_RS10000 or RPIC12D_RS02155
   MetaNetX MNXR27692

105. 8-methyl-nonanoyl-ACPmalonyl-[acyl-carrier-protein] C-acyltransferase (decarboxylating), EC 2.3.1.41
   8-methyl-nonanoyl-ACP + proton + Malonyl-[acyl-carrier protein] -> 10-methyl-3-oxo-undecanoyl-ACP + acyl carrier protein + Carbon dioxide  (cytosol)
   Genes: (RPIC12D_RS18205 or RPIC12D_RS04900) and RPIC12D_RS04920
   MetaNetX MNXR47571

106. 10-methyl-3-oxo-undecanoyl-ACPNADP+ oxidoreductase, EC 1.1.1.100
   10-methyl-3-oxo-undecanoyl-ACP + proton + Nicotinamide adenine dinucleotide phosphate - reduced <-> 10-methyl-3-hydroxy-undecanoyl-ACP + Nicotinamide adenine dinucleotide phosphate  (cytosol)
   Genes: RPIC12D_RS22370 or RPIC12D_RS07445 or RPIC12D_RS12045 or RPIC12D_RS23145 or RPIC12D_RS04910 or RPIC12D_RS02155 or RPIC12D_RS10000 or RPIC12D_RS23125
   MetaNetX MNXR27696

107. beta-ketoacyl-ACP synthase, EC 2.3.1.41
   Acetyl-ACP + proton + Malonyl-[acyl-carrier protein] -> acyl carrier protein + Acetoacetyl-ACP + Carbon dioxide  (cytosol)
   Genes: (RPIC12D_RS04920 and (RPIC12D_RS04900 or RPIC12D_RS18205)) or RPIC12D_RS18515
   MetaNetX MNXR83172

108. 3-oxoacyl-[acyl-carrier-protein] reductase (n-C4:0), EC 1.1.1.100
   Acetoacetyl-ACP + proton + Nicotinamide adenine dinucleotide phosphate - reduced <-> (3R)-3-Hydroxyacyl-[acyl-carrier protein] + Nicotinamide adenine dinucleotide phosphate  (cytosol)
   Genes: RPIC12D_RS23125 or RPIC12D_RS02155 or RPIC12D_RS10000 or RPIC12D_RS23145 or RPIC12D_RS04910 or RPIC12D_RS22370 or RPIC12D_RS07445 or RPIC12D_RS12045
   MetaNetX MNXR74285

109. 3-hydroxyacyl-[acyl-carrier-protein] dehydratase (n-C4:0), EC 4.2.1.59
   (3R)-3-Hydroxyacyl-[acyl-carrier protein] -> But-2-enoyl-[acyl-carrier protein] + Water  (cytosol)
   MetaNetX MNXR71008

110. enoyl-[acyl-carrier-protein] reductase (NADH) (n-C4:0), EC 1.3.1.9
   But-2-enoyl-[acyl-carrier protein] + proton + Nicotinamide adenine dinucleotide - reduced -> Butyryl-ACP (n-C4:0ACP) + Nicotinamide adenine dinucleotide  (cytosol)
   Genes: RPIC12D_RS05560

111. enoyl-[acyl-carrier-protein] reductase (NADPH) (n-C4:0), EC 1.3.1.10
   But-2-enoyl-[acyl-carrier protein] + proton + Nicotinamide adenine dinucleotide phosphate - reduced -> Butyryl-ACP (n-C4:0ACP) + Nicotinamide adenine dinucleotide phosphate  (cytosol)
   Genes: RPIC12D_RS18765
   MetaNetX MNXR1844

112. 10-methyl-trans-undec-2-enoyl-ACPNAD+ oxidoreductase (A-specific), EC 1.3.1.9
   10-methyl-trans-undec-2-enoyl-ACP + proton + Nicotinamide adenine dinucleotide - reduced -> 10-methyl-undecanoyl-ACP + Nicotinamide adenine dinucleotide  (cytosol)
   Genes: RPIC12D_RS05560
   MetaNetX MNXR27722

113. 12mttritec2eACP[c][e]:nad[c]P+ oxidoreductase (A-specific), EC 1.3.1.10
   12-methyl-trans-tridec-2-enoyl-ACP + proton + Nicotinamide adenine dinucleotide phosphate - reduced -> 12-methyl-tridecanoyl-ACP + Nicotinamide adenine dinucleotide phosphate  (cytosol)
   Genes: RPIC12D_RS18765
   MetaNetX MNXR27702

114. 12-methyl-trans-tridec-2-enoyl-ACPNAD+ oxidoreductase (A-specific), EC 1.3.1.9
   12-methyl-trans-tridec-2-enoyl-ACP + proton + Nicotinamide adenine dinucleotide - reduced -> 12-methyl-tridecanoyl-ACP + Nicotinamide adenine dinucleotide  (cytosol)
   Genes: RPIC12D_RS05560
   MetaNetX MNXR27723

115. 14mtpentdec2eACP[c][e]:nad[c]P+ oxidoreductase (A-specific), EC 1.3.1.10
   14-methyl-trans-pentadec-2-enoyl-ACP + proton + Nicotinamide adenine dinucleotide phosphate - reduced -> 14-methyl-pentadecanoyl-ACP + Nicotinamide adenine dinucleotide phosphate  (cytosol)
   Genes: RPIC12D_RS18765
   MetaNetX MNXR27706

116. 14-methyl-trans-pentadec-2-enoyl-ACPNAD+ oxidoreductase (A-specific), EC 1.3.1.9
   14-methyl-trans-pentadec-2-enoyl-ACP + proton + Nicotinamide adenine dinucleotide - reduced -> 14-methyl-pentadecanoyl-ACP + Nicotinamide adenine dinucleotide  (cytosol)
   Genes: RPIC12D_RS05560
   MetaNetX MNXR27724

117. enoyl-[acyl-carrier-protein] reductase (NADH) (n-C16:0), EC 1.3.1.9
   proton + Nicotinamide adenine dinucleotide - reduced + trans-Hexadec-2-enoyl-[acyl-carrier protein] -> Nicotinamide adenine dinucleotide + Palmitoyl-ACP (n-C16:0ACP)  (cytosol)
   Genes: RPIC12D_RS05560
   MetaNetX MNXR74372

118. enoyl-[acyl-carrier-protein] reductase (NADPH) (n-C16:0), EC 1.3.1.10
   proton + Nicotinamide adenine dinucleotide phosphate - reduced + trans-Hexadec-2-enoyl-[acyl-carrier protein] -> Nicotinamide adenine dinucleotide phosphate + Palmitoyl-ACP (n-C16:0ACP)  (cytosol)
   Genes: RPIC12D_RS18765
   MetaNetX MNXR74373

119. 4mtpent2eACP[c][e]:nad[c]P+ oxidoreductase (A-specific), EC 1.3.1.10
   4-methyl-trans-pent-2-enoyl-ACP + proton + Nicotinamide adenine dinucleotide phosphate - reduced -> 4-methyl-pentanoyl-ACP + Nicotinamide adenine dinucleotide phosphate  (cytosol)
   Genes: RPIC12D_RS18765
   MetaNetX MNXR27686

120. 4-methyl-trans-pent-2-enoyl-ACPNAD+ oxidoreductase (A-specific), EC 1.3.1.9
   4-methyl-trans-pent-2-enoyl-ACP + proton + Nicotinamide adenine dinucleotide - reduced -> 4-methyl-pentanoyl-ACP + Nicotinamide adenine dinucleotide  (cytosol)
   Genes: RPIC12D_RS05560
   MetaNetX MNXR27719

121. 6mthept2eACP[c][e]:nad[c]P+ oxidoreductase (A-specific), EC 1.3.1.10
   6-methyl-trans-hept-2-enoyl-ACP + proton + Nicotinamide adenine dinucleotide phosphate - reduced -> 6-methyl-heptanoyl-ACP + Nicotinamide adenine dinucleotide phosphate  (cytosol)
   Genes: RPIC12D_RS18765
   MetaNetX MNXR27690

122. 6-methyl-trans-hept-2-enoyl-ACPNAD+ oxidoreductase (A-specific), EC 1.3.1.9
   6-methyl-trans-hept-2-enoyl-ACP + proton + Nicotinamide adenine dinucleotide - reduced -> 6-methyl-heptanoyl-ACP + Nicotinamide adenine dinucleotide  (cytosol)
   Genes: RPIC12D_RS05560
   MetaNetX MNXR27720

123. 8mtnon2eACP[c][e]:nad[c]P+ oxidoreductase (A-specific), EC 1.3.1.10
   8-methyl-trans-non-2-enoyl-ACP + proton + Nicotinamide adenine dinucleotide phosphate - reduced -> 8-methyl-nonanoyl-ACP + Nicotinamide adenine dinucleotide phosphate  (cytosol)
   Genes: RPIC12D_RS18765
   MetaNetX MNXR27694

124. 8-methyl-trans-non-2-enoyl-ACPNAD+ oxidoreductase (A-specific), EC 1.3.1.9
   8-methyl-trans-non-2-enoyl-ACP + proton + Nicotinamide adenine dinucleotide - reduced -> 8-methyl-nonanoyl-ACP + Nicotinamide adenine dinucleotide  (cytosol)
   Genes: RPIC12D_RS05560
   MetaNetX MNXR27721

125. 3-hydroxyacyl-CoA dehydratase (3-hydroxyisobutyryl-CoA), EC 4.2.1.17
   2-Methylprop-2-enoyl-CoA + Water -> (S)-3-Hydroxyisobutyryl-CoA  (cytosol)
   Genes: RPIC12D_RS20415 or (RPIC12D_RS06140 or RPIC12D_RS00540 or RPIC12D_RS18180 or RPIC12D_RS19735 or RPIC12D_RS09285 or RPIC12D_RS01825 or RPIC12D_RS07465 or RPIC12D_RS19975 or RPIC12D_RS00820 or RPIC12D_RS01810)
   MetaNetX MNXR32870

126. 2-Methylprop-2-enoyl-CoA (2-Methylbut-2-enoyl-CoA), EC 4.2.1.17
   2-methylcrotonoyl-CoA(4-) + Water <-> (2S,3S)-3-hydroxy-2-methylbutanoyl-CoA(4-)  (cytosol)
   Genes: (RPIC12D_RS01825 or RPIC12D_RS09285 or RPIC12D_RS00820 or RPIC12D_RS01810 or RPIC12D_RS19975 or RPIC12D_RS07465 or RPIC12D_RS00540 or RPIC12D_RS06140 or RPIC12D_RS19735 or RPIC12D_RS18180) or RPIC12D_RS19280
   MetaNetX MNXR1873

127. 3-hydroxyacyl-CoA dehydrogenase (2-Methylacetoacetyl-CoA), EC 1.1.1.35
   (2S,3S)-3-hydroxy-2-methylbutanoyl-CoA(4-) + Nicotinamide adenine dinucleotide <-> 2-methylacetoacetyl-CoA(4-) + proton + Nicotinamide adenine dinucleotide - reduced  (cytosol)
   Genes: (RPIC12D_RS09280 or RPIC12D_RS01810 or RPIC12D_RS19280 or RPIC12D_RS07465) and RPIC12D_RS19280
   MetaNetX MNXR2909

128. Fatty-Acid- Coenzyme A Ligase (Tetradecanoate), EC 6.2.1.3
   ATP + Coenzyme A + tetradecanoate (n-C14:0) -> AMP + Diphosphate + Tetradecanoyl-CoA (n-C14:0CoA)  (cytosol)
   Genes: RPIC12D_RS02140 or RPIC12D_RS23375 or RPIC12D_RS16860 or RPIC12D_RS08800 or RPIC12D_RS20430 or RPIC12D_RS03970 or RPIC12D_RS00575 or RPIC12D_RS22240 or RPIC12D_RS13695 or RPIC12D_RS01655

129. C160 Fatty Acid Activation, EC 6.2.1.3
   ATP + Coenzyme A + Hexadecanoate (n-C16:0) -> AMP + Palmitoyl-CoA (n-C16:0CoA) + Diphosphate  (cytosol)
   Genes: RPIC12D_RS20430 or RPIC12D_RS03970 or RPIC12D_RS08800 or RPIC12D_RS00575 or RPIC12D_RS13695 or RPIC12D_RS22240 or RPIC12D_RS01655 or RPIC12D_RS23375 or RPIC12D_RS02140 or RPIC12D_RS16860

130. Fatty-Acid- Coenzyme A Ligase (Hexadecenoate)
   ATP + Coenzyme A + Hexadecenoate (n-C16:1) <-> AMP + Hexadecenoyl-CoA (n-C16:1CoA) + Diphosphate  (cytosol)
   Genes: RPIC12D_RS16860 or RPIC12D_RS02140 or RPIC12D_RS23375 or RPIC12D_RS22240 or RPIC12D_RS13695 or RPIC12D_RS01655 or RPIC12D_RS08800 or RPIC12D_RS20430 or RPIC12D_RS03970 or RPIC12D_RS00575
   MetaNetX MNXR99156

131. C180 Fatty Acid Activation, EC 6.2.1.3
   ATP + Coenzyme A + octadecanoate (n-C18:0) -> AMP + Diphosphate + Stearoyl-CoA (n-C18:0CoA)  (cytosol)
   Genes: RPIC12D_RS08800 or RPIC12D_RS03970 or RPIC12D_RS20430 or RPIC12D_RS00575 or RPIC12D_RS22240 or RPIC12D_RS13695 or RPIC12D_RS01655 or RPIC12D_RS02140 or RPIC12D_RS23375 or RPIC12D_RS16860

132. C181 Fatty Acid Activation, EC 6.2.1.3
   ATP + Coenzyme A + octadecenoate (n-C18:1) -> AMP + Octadecenoyl-CoA (n-C18:1CoA) + Diphosphate  (cytosol)
   Genes: RPIC12D_RS16860 or RPIC12D_RS23375 or RPIC12D_RS02140 or RPIC12D_RS13695 or RPIC12D_RS22240 or RPIC12D_RS01655 or RPIC12D_RS20430 or RPIC12D_RS03970 or RPIC12D_RS08800 or RPIC12D_RS00575

133. fatty-acid--CoA ligase (ANTEISO15), EC 6.2.1.3
   ATP + Coenzyme A + Fatty acid (Anteiso-C15:0) <-> fa4coa,Anteiso-C15:0 CoA Anteisopentadecanoyl-CoA + AMP + Diphosphate  (cytosol)
   Genes: RPIC12D_RS20430 or RPIC12D_RS03970 or RPIC12D_RS08800 or RPIC12D_RS00575 or RPIC12D_RS13695 or RPIC12D_RS22240 or RPIC12D_RS01655 or RPIC12D_RS23375 or RPIC12D_RS02140 or RPIC12D_RS16860
   MetaNetX MNXR27602

134. fatty-acid--CoA ligase (ANTEISO17), EC 6.2.1.3
   ATP + Coenzyme A + Fatty acid (Anteiso-C17:0) <-> fa12coa,Anteiso-C17:0 CoA Anteisoheptadecanoyl-CoA + AMP + Diphosphate  (cytosol)
   Genes: RPIC12D_RS23375 or RPIC12D_RS02140 or RPIC12D_RS16860 or RPIC12D_RS00575 or RPIC12D_RS03970 or RPIC12D_RS20430 or RPIC12D_RS08800 or RPIC12D_RS01655 or RPIC12D_RS13695 or RPIC12D_RS22240
   MetaNetX MNXR27605

135. fatty-acid--CoA ligase (ISO14), EC 6.2.1.3
   ATP + Coenzyme A + Fatty acid (Iso-C14:0) <-> AMP + fa1coa,Iso-C14:0 CoA Isotetradecanoyl-CoA + Diphosphate  (cytosol)
   Genes: RPIC12D_RS16860 or RPIC12D_RS23375 or RPIC12D_RS02140 or RPIC12D_RS13695 or RPIC12D_RS22240 or RPIC12D_RS01655 or RPIC12D_RS20430 or RPIC12D_RS03970 or RPIC12D_RS08800 or RPIC12D_RS00575
   MetaNetX MNXR27601

136. fatty-acid--CoA ligase (ISO15), EC 6.2.1.3
   ATP + Coenzyme A + Fatty acid (Iso-C15:0) <-> AMP + fa3coa,Iso-C15:0 CoA Isopentadecanoyl-CoA + Diphosphate  (cytosol)
   Genes: RPIC12D_RS23375 or RPIC12D_RS02140 or RPIC12D_RS16860 or RPIC12D_RS00575 or RPIC12D_RS03970 or RPIC12D_RS20430 or RPIC12D_RS08800 or RPIC12D_RS01655 or RPIC12D_RS13695 or RPIC12D_RS22240
   MetaNetX MNXR27603

137. fatty-acid--CoA ligase (ISO16), EC 6.2.1.3
   ATP + Coenzyme A + Fatty acid (iso-C16:0) <-> AMP + fa6coa,Iso-C16:0 CoA Isohexadecanoyl-CoA + Diphosphate  (cytosol)
   Genes: RPIC12D_RS01655 or RPIC12D_RS22240 or RPIC12D_RS13695 or RPIC12D_RS00575 or RPIC12D_RS08800 or RPIC12D_RS20430 or RPIC12D_RS03970 or RPIC12D_RS16860 or RPIC12D_RS02140 or RPIC12D_RS23375
   MetaNetX MNXR27604

138. fatty-acid--CoA ligase (ISO17), EC 6.2.1.3
   ATP + Coenzyme A + Fatty acid (Iso-C17:0) <-> AMP + fa11coa, Iso-C17:0 CoA Isoheptadecanoyl-CoA + Diphosphate  (cytosol)
   Genes: RPIC12D_RS08800 or RPIC12D_RS20430 or RPIC12D_RS03970 or RPIC12D_RS00575 or RPIC12D_RS22240 or RPIC12D_RS13695 or RPIC12D_RS01655 or RPIC12D_RS02140 or RPIC12D_RS23375 or RPIC12D_RS16860
   MetaNetX MNXR27606

139. 3-hydroxyacyl-CoA dehydrogenase (acetoacetyl-CoA), EC 1.1.1.35
   Acetoacetyl-CoA + proton + Nicotinamide adenine dinucleotide - reduced <-> (S)-3-hydroxybutanoyl-CoA(4-) + Nicotinamide adenine dinucleotide  (cytosol)
   Genes: RPIC12D_RS19280 and (RPIC12D_RS19280 or RPIC12D_RS07465 or RPIC12D_RS09280 or RPIC12D_RS01810)
   MetaNetX MNXR2899

140. 3-hydroxyacyl-CoA dehydratase (3-hydroxybutanoyl-CoA), EC 4.2.1.17
   (S)-3-hydroxybutanoyl-CoA(4-) <-> crotonoyl-CoA(4-) + Water  (cytosol)
   Genes: RPIC12D_RS06140 or RPIC12D_RS00540 or RPIC12D_RS18180 or RPIC12D_RS19735 or RPIC12D_RS09285 or RPIC12D_RS01825 or RPIC12D_RS07465 or RPIC12D_RS19975 or RPIC12D_RS00820 or RPIC12D_RS01810
   MetaNetX MNXR1863

141. 3-hydroxyacyl-CoA dehydrogenase (3-oxohexanoyl-CoA), EC 1.1.1.35
   3-Oxohexanoyl-CoA + proton + Nicotinamide adenine dinucleotide - reduced <-> (S)-3-Hydroxyhexanoyl-CoA + Nicotinamide adenine dinucleotide  (cytosol)
   Genes: RPIC12D_RS19280 and (RPIC12D_RS19280 or RPIC12D_RS07465 or RPIC12D_RS01810 or RPIC12D_RS09280)
   MetaNetX MNXR2901

142. 3-hydroxyacyl-CoA dehydrogenase (3-oxooctanoyl-CoA), EC 1.1.1.35
   3-Oxooctanoyl-CoA + proton + Nicotinamide adenine dinucleotide - reduced <-> (S)-3-Hydroxyoctanoyl-CoA + Nicotinamide adenine dinucleotide  (cytosol)
   Genes: RPIC12D_RS19280 and (RPIC12D_RS01810 or RPIC12D_RS09280 or RPIC12D_RS19280 or RPIC12D_RS07465)
   MetaNetX MNXR2902

143. 3-hydroxyacyl-CoA dehydratase (3-hydroxyoctanoyl-CoA), EC 4.2.1.17
   (S)-3-Hydroxyoctanoyl-CoA <-> Water + trans-Oct-2-enoyl-CoA  (cytosol)
   Genes: RPIC12D_RS01810 or RPIC12D_RS00820 or RPIC12D_RS07465 or RPIC12D_RS19975 or RPIC12D_RS01825 or RPIC12D_RS09285 or RPIC12D_RS19735 or RPIC12D_RS18180 or RPIC12D_RS00540 or RPIC12D_RS06140
   MetaNetX MNXR1867

144. acyl-CoA dehydrogenase (octanoyl-CoA), reversed, EC 1.3.8.7, 1.3.8.8
   proton + Nicotinamide adenine dinucleotide - reduced + trans-Oct-2-enoyl-CoA -> Nicotinamide adenine dinucleotide + Octanoyl-CoA (n-C8:0CoA)  (cytosol)
   Genes: RPIC12D_RS19270
   MetaNetX MNXR415

145. 3-hydroxyacyl-CoA dehydrogenase (3-oxodecanoyl-CoA), EC 1.1.1.35
   3-Oxodecanoyl-CoA + proton + Nicotinamide adenine dinucleotide - reduced <-> (S)-3-Hydroxydecanoyl-CoA + Nicotinamide adenine dinucleotide  (cytosol)
   Genes: RPIC12D_RS19280 and (RPIC12D_RS01810 or RPIC12D_RS09280 or RPIC12D_RS07465 or RPIC12D_RS19280)
   MetaNetX MNXR2903

146. 3-hydroxyacyl-CoA dehydratase (3-hydroxydecanoyl-CoA), EC 4.2.1.17
   (S)-3-Hydroxydecanoyl-CoA <-> trans-Dec-2-enoyl-CoA + Water  (cytosol)
   Genes: RPIC12D_RS06140 or RPIC12D_RS00540 or RPIC12D_RS18180 or RPIC12D_RS19735 or RPIC12D_RS09285 or RPIC12D_RS01825 or RPIC12D_RS19975 or RPIC12D_RS07465 or RPIC12D_RS01810 or RPIC12D_RS00820
   MetaNetX MNXR1868

147. acyl-CoA dehydrogenase (decanoyl-CoA), reversed, EC 1.3.8.7, 1.3.8.8
   trans-Dec-2-enoyl-CoA + proton + Nicotinamide adenine dinucleotide - reduced -> Decanoyl-CoA (n-C10:0CoA) + Nicotinamide adenine dinucleotide  (cytosol)
   Genes: RPIC12D_RS19270
   MetaNetX MNXR417

148. 3-hydroxyacyl-CoA dehydrogenase (3-oxododecanoyl-CoA), EC 1.1.1.35
   3-Oxododecanoyl-CoA + proton + Nicotinamide adenine dinucleotide - reduced <-> (S)-3-Hydroxydodecanoyl-CoA + Nicotinamide adenine dinucleotide  (cytosol)
   Genes: RPIC12D_RS19280 and (RPIC12D_RS09280 or RPIC12D_RS01810 or RPIC12D_RS19280 or RPIC12D_RS07465)
   MetaNetX MNXR2904

149. 3-hydroxyacyl-CoA dehydratase (3-hydroxydodecanoyl-CoA), EC 4.2.1.17
   (S)-3-Hydroxydodecanoyl-CoA <-> trans-Dodec-2-enoyl-CoA + Water  (cytosol)
   Genes: RPIC12D_RS01825 or RPIC12D_RS09285 or RPIC12D_RS01810 or RPIC12D_RS00820 or RPIC12D_RS19975 or RPIC12D_RS07465 or RPIC12D_RS00540 or RPIC12D_RS06140 or RPIC12D_RS19735 or RPIC12D_RS18180
   MetaNetX MNXR1869

150. acyl-CoA dehydrogenase (dodecanoyl-CoA), reversed, EC 1.3.8.7, 1.3.8.8
   trans-Dodec-2-enoyl-CoA + proton + Nicotinamide adenine dinucleotide - reduced -> Dodecanoyl-CoA (n-C12:0CoA) + Nicotinamide adenine dinucleotide  (cytosol)
   Genes: RPIC12D_RS19270
   MetaNetX MNXR419

151. 3-hydroxyacyl-CoA dehydrogenase (3-oxotetradecanoyl-CoA), EC 1.1.1.35
   3-Oxotetradecanoyl-CoA + proton + Nicotinamide adenine dinucleotide - reduced <-> (S)-3-Hydroxytetradecanoyl-CoA + Nicotinamide adenine dinucleotide  (cytosol)
   Genes: RPIC12D_RS19280 and (RPIC12D_RS01810 or RPIC12D_RS09280 or RPIC12D_RS07465 or RPIC12D_RS19280)
   MetaNetX MNXR2905

152. 3-hydroxyacyl-CoA dehydratase (3-hydroxytetradecanoyl-CoA), EC 4.2.1.17
   (S)-3-Hydroxytetradecanoyl-CoA <-> Water + trans-Tetradec-2-enoyl-CoA  (cytosol)
   Genes: RPIC12D_RS18180 or RPIC12D_RS19735 or RPIC12D_RS06140 or RPIC12D_RS00540 or RPIC12D_RS19975 or RPIC12D_RS07465 or RPIC12D_RS00820 or RPIC12D_RS01810 or RPIC12D_RS09285 or RPIC12D_RS01825
   MetaNetX MNXR1870

153. acyl-CoA dehydrogenase (tetradecanoyl-CoA), reversed, EC 1.3.8.7, 1.3.8.8
   proton + Nicotinamide adenine dinucleotide - reduced + trans-Tetradec-2-enoyl-CoA -> Nicotinamide adenine dinucleotide + Tetradecanoyl-CoA (n-C14:0CoA)  (cytosol)
   Genes: RPIC12D_RS19270
   MetaNetX MNXR421

154. 3-hydroxyacyl-CoA dehydrogenase (3-oxohexadecanoyl-CoA), EC 1.1.1.35
   3-oxopalmitoyl-CoA(4-) + proton + Nicotinamide adenine dinucleotide - reduced <-> (S)-3-Hydroxyhexadecanoyl-CoA + Nicotinamide adenine dinucleotide  (cytosol)
   Genes: RPIC12D_RS19280 and (RPIC12D_RS01810 or RPIC12D_RS09280 or RPIC12D_RS19280 or RPIC12D_RS07465)
   MetaNetX MNXR2906

155. 3-hydroxyacyl-CoA dehydratase (3-hydroxyhexadecanoyl-CoA), EC 4.2.1.17
   (S)-3-Hydroxyhexadecanoyl-CoA <-> Water + trans-Hexadec-2-enoyl-CoA  (cytosol)
   Genes: RPIC12D_RS01825 or RPIC12D_RS09285 or RPIC12D_RS00820 or RPIC12D_RS01810 or RPIC12D_RS07465 or RPIC12D_RS19975 or RPIC12D_RS00540 or RPIC12D_RS06140 or RPIC12D_RS19735 or RPIC12D_RS18180
   MetaNetX MNXR1871

156. acyl-CoA dehydrogenase (hexadecanoyl-CoA), irreversible, EC 1.3.8.7, 1.3.8.8
   proton + trans-Hexadec-2-enoyl-CoA + Nicotinamide adenine dinucleotide - reduced -> Nicotinamide adenine dinucleotide + Palmitoyl-CoA (n-C16:0CoA)  (cytosol)
   Genes: RPIC12D_RS19270
   MetaNetX MNXR423

157. 3-hydroxyadipyl-CoA dehydrogenase (NADH), EC 1.1.1.35
   (3S)-3-Hydroxyadipyl-CoA + Nicotinamide adenine dinucleotide -> proton + Nicotinamide adenine dinucleotide - reduced + 3-Oxoadipyl-CoA  (cytosol)
   Genes: (RPIC12D_RS01810 or RPIC12D_RS09280 or RPIC12D_RS07465 or RPIC12D_RS19280) and RPIC12D_RS19280
   MetaNetX MNXR60328